Nitrogen metabolism in Escherichia coli P0299483 1
Subsystem of AGORA2 Escherichia coli P0299483 1, a genome-scale metabolic model of Escherichia coli P0299483 1, version 2.01. It holds 6 reactions and 3 genes.

reaction | equation | compartment | EC | gene rule | PMID
CBMTHL: carbamate hydro-lyase | Cyanate + Water -> Carbamate | cytosol | 4.2.1.104 | ECP02994831_RS02845 | -
CBMTHL2: carbamate hydro-lyase | Carbamate + 2 proton <-> Carbon dioxide + Ammonium | cytosol | 4.2.1.104 | ECP02994831_RS02845 | -
CYNTCNL: Cyanate C-N-lyase | Cyanate + proton + Bicarbonate <-> Carbamate + Carbon dioxide | cytosol | - | ECP02994831_RS02845 | -
NODOx: nitric oxide dioxygenase | Nicotinamide adenine dinucleotide - reduced + 2 Nitric oxide + 2 O2 -> proton + Nicotinamide adenine dinucleotide + 2 Nitrate | cytosol | 1.14.12.17 | 1125648.3.2989_88.peg | -
NODOy: nitric oxide dioxygenase | Nicotinamide adenine dinucleotide phosphate - reduced + 2 Nitric oxide + 2 O2 -> proton + Nicotinamide adenine dinucleotide phosphate + 2 Nitrate | cytosol | 1.14.12.17 | 1125648.3.2989_88.peg | -
UGLYCH: Ureidoglycolate hydrolase | Water + 2 proton + (-)-Ureidoglycolate -> Carbon dioxide + glyoxylate + 2 Ammonium | cytosol | 3.5.3.19 | ECP02994831_RS03685 | -